One subsystem of Andres (Talon-Jost/SynCom), a genome-scale metabolic model of an organism or community that the file does not name: 5 reactions and 2 genes.

reaction | equation | compartment | EC | gene rule | PMID
Phosphatidylcholine cholinephosphohydrolase | H2O + Lecithin -> H+ + Phosphocholine + 1,2-Diacyl-sn-glycerol | cytosol | 3.1.4.3 | gnl_DSMZ_unitig_0_quiver_consensus_3374680_3373451 or gnl_DSMZ_unitig_0_quiver_consensus_3687417_3686107 | -
Phosphatidylglycerol cholinephosphohydrolase | H2O + Phosphatidylglycerol -> H+ + Glycerol-3-phosphate + 1,2-Diacyl-sn-glycerol | cytosol | 3.1.4.3 | gnl_DSMZ_unitig_0_quiver_consensus_3374680_3373451 or gnl_DSMZ_unitig_0_quiver_consensus_3687417_3686107 | -
Phosphatidylethanolamine ethanolaminephosphohydrolase | H2O + Phosphatidylethanolamine -> Phosphoethanolamine + 1,2-Diacyl-sn-glycerol | cytosol | 3.1.4.3 | gnl_DSMZ_unitig_0_quiver_consensus_3374680_3373451 or gnl_DSMZ_unitig_0_quiver_consensus_3687417_3686107 | -
1-Phosphatidyl-D-myo-inositol inositolphosphohydrolase | H2O + 1-Phosphatidyl-myo-inositol -> H+ + Inositol 1-phosphate + 1,2-Diacyl-sn-glycerol | cytosol | 3.1.4.3 | gnl_DSMZ_unitig_0_quiver_consensus_3374680_3373451 or gnl_DSMZ_unitig_0_quiver_consensus_3687417_3686107 | -
Plasmenylethanolamine ethanolamine phosphohydrolase | H2O + Plasmenylethanolamine -> Phosphoethanolamine + 1-Alkenyl-2-acylglycerol | cytosol | 3.1.4.3 | gnl_DSMZ_unitig_0_quiver_consensus_3374680_3373451 or gnl_DSMZ_unitig_0_quiver_consensus_3687417_3686107 | -

Subsystem: plasmalogen degradation